Cardiolipin Biosynthesis CL(14:1(9Z)/16:0/16:0/18:3(9Z,12Z,15Z)) (SMP0097215, PW098238)

Organism: Drosophila melanogaster
Category: Metabolite Pathway / Metabolic

Summary
Cardiolipin (CL) is an important component of the inner mitochondrial membrane where it constitutes about 20% of the total lipid composition. It is essential for the optimal function of numerous enzymes that are involved in mitochondrial energy metabolism (Wikipedia). Cardiolipin biosynthesis occurs mainly in the mitochondria, but there also exists an alternative synthesis route for CDP-diacylglycerol that takes place in the endoplasmic reticulum. This second route may supplement this pathway. All membrane-localized enzymes are coloured dark green in the image. First, dihydroxyacetone phosphate (or glycerone phosphate) from glycolysis is used by the cytosolic enzyme glycerol-3-phosphate dehydrogenase [NAD(+)] to synthesize sn-glycerol 3-phosphate. Second, the mitochondrial outer membrane enzyme glycerol-3-phosphate acyltransferase esterifies an acyl-group to the sn-1 position of sn-glycerol 3-phosphate to form 1-acyl-sn-glycerol 3-phosphate (lysophosphatidic acid or LPA). Third, the enzyme 1-acyl-sn-glycerol-3-phosphate acyltransferase converts LPA into phosphatidic acid (PA or 1,2-diacyl-sn-glycerol 3-phosphate) by esterifying an acyl-group to the sn-2 position of the glycerol backbone. PA is then transferred to the inner mitochondrial membrane to continue cardiolipin synthesis. Fourth, magnesium-dependent phosphatidate cytidylyltransferase catalyzes the conversion of PA into CDP-diacylglycerol. Fifth, CDP-diacylglycerol--glycerol-3-phosphate 3-phosphatidyltransferase synthesizes phosphatidylglycerophosphate (PGP). Sixth, phosphatidylglycerophosphatase and protein-tyrosine phosphatase dephosphorylates PGP to form phosphatidylglycerol (PG). Last, cardiolipin synthase catalyzes the synthesis of cardiolipin by transferring a phosphatidyl group from a second CDP-diacylglycerol to PG. It requires a divalent metal cation cofactor.

Reactions
1. NADH + Dihydroxyacetone phosphate + Hydrogen Ion => NAD + Glycerol 3-phosphate; catalyst: Glycerol-3-phosphate dehydrogenase [NAD(+)], cytoplasmic (Gpdh)
2. Myristoleoyl-CoA + Glycerol 3-phosphate => Coenzyme A + LPA(14:1(9Z)/0:0); catalyst: BcDNA.GH07066 (mino)
3. Palmityl-CoA + LPA(14:1(9Z)/0:0) => Coenzyme A + PA(14:1(9Z)/16:0); catalyst: 1-acyl-sn-glycerol-3-phosphate acyltransferase (Agpat1)
4. Transport: PA(14:1(9Z)/16:0) [Mitochondrial Outer Membrane] => PA(14:1(9Z)/16:0) [Mitochondrial Inner Membrane]
5. Cytidine triphosphate + PA(14:1(9Z)/16:0) => Pyrophosphate + CDP-DG(14:1(9Z)/16:0); catalyst: Phosphatidate cytidylyltransferase (CdsA-RA); EC 2.7.7.41
6. CDP-DG(14:1(9Z)/16:0) + Glycerol 3-phosphate => Cytidine monophosphate + PGP(14:1(9Z)/16:0); catalyst: CDP-diacylglycerol--glycerol-3-phosphate 3-phosphatidyltransferase (PL D); EC 2.7.8.5
7. Water + PGP(14:1(9Z)/16:0) => PG(14:1(9Z)/16:0) + Phosphate; catalyst: Phosphatidylglycerophosphatase and protein-tyrosine phosphatase 1 (PTPMT1)
8. CDP-DG(16:0/18:3(9Z,12Z,15Z)) + PG(14:1(9Z)/16:0) => Cytidine monophosphate + CL(14:1(9Z)/16:0/16:0/18:3(9Z,12Z,15Z)); catalyst: Probable cardiolipin synthase (CMP-forming) (CLS)

Linked pathways
Glycolysis via Dihydroxyacetone phosphate

Proteins
Phosphatidate cytidylyltransferase (CdsA-RA, B6IDT4); BcDNA.GH07066 (mino, Q9Y137); 1-acyl-sn-glycerol-3-phosphate acyltransferase (Agpat1, Q9VYJ4); Glycerol-3-phosphate dehydrogenase [NAD(+)], cytoplasmic (Gpdh, Q9VML0); CDP-diacylglycerol--glycerol-3-phosphate 3-phosphatidyltransferase (PL D, Q9VE36); Phosphatidylglycerophosphatase and protein-tyrosine phosphatase 1 (PTPMT1, Q9VCI6); Probable cardiolipin synthase (CMP-forming) (CLS, Q9VBN4)

Metabolites
CDP-DG(14:1(9Z)/16:0); CDP-DG(16:0/18:3(9Z,12Z,15Z)); CL(14:1(9Z)/16:0/16:0/18:3(9Z,12Z,15Z)); Coenzyme A; Cytidine monophosphate; Cytidine triphosphate; Dihydroxyacetone phosphate; Glycerol 3-phosphate; Hydrogen Ion; LPA(14:1(9Z)/0:0); Myristoleoyl-CoA; NAD; NADH; PA(14:1(9Z)/16:0); PG(14:1(9Z)/16:0); PGP(14:1(9Z)/16:0); Palmityl-CoA; Phosphate; Pyrophosphate; Water

References
PMID 21676256, PMID 22409430, PMID 21985965, PMID 10731132, PMID 12537568, PMID 12537572